Tyrosine metabolism - Lysinibacillus sp. OF-1
KEGG pathway lyo00350
Organism: Lysinibacillus sp. OF-1 (Prokaryotes > Bacteria > Bacilli > Lysinibacillus)
Genes are placed on KEGG's reference pathway by orthology. The organism may not use every step.
Only part of this genome's gene assignments is listed here.
Class: Metabolism > Amino acid metabolism

Reactions:
- L-Tyrosine <=> 3-(4-Hydroxyphenyl)pyruvate. L-Tyrosine + 2-Oxoglutarate <=> 3-(4-Hydroxyphenyl)pyruvate + L-Glutamate (R00734, EC 2.6.1.9). Catalysed by histidinol-phosphate aminotransferase: hisC (NV349_07205).
